Carbon metabolism - Tritonibacter scottomollicae
KEGG pathway tsco01200
Organism: Tritonibacter scottomollicae (Prokaryotes > Bacteria > Alphaproteobacteria > Tritonibacter)
Projected from a reference pathway through KEGG orthologs, so not all of it need apply to this organism.
Class: Pathway map

Carbon metabolism is the most basic aspect of life. This map presents an overall view of central carbon metabolism, where the number of carbons is shown for each compound denoted by a circle, excluding a cofactor (CoA, CoM, THF, or THMPT) that is replaced by an asterisk. The map contains carbon utilization pathways of glycolysis (map00010), pentose phosphate pathway (map00030), and citrate cycle (map00020), and six known carbon fixation pathways (map00710 and map00720) as well as some pathways of methane metabolism (map00680). The six carbon fixation pathways are: (1) reductive pentose phosphate cycle (Calvin cycle) in plants and cyanobacteria that perform oxygenic photosynthesis, (2) reductive citrate cycle in photosynthetic green sulfur bacteria and some chemolithoautotrophs, (3) 3-hydroxypropionate bi-cycle in photosynthetic green nonsulfur bacteria, two variants of 4-hydroxybutyrate pathways in Crenarchaeota called (4) hydroxypropionate-hydroxybutyrate cycle and (5) dicarboxylate-hydroxybutyrate cycle, and (6) reductive acetyl-CoA pathway in methanogenic bacteria.

## Ethylmalonyl pathway (module M00373, complete in this genome)
Step 1: Acetyl-CoA <=> Acetoacetyl-CoA. 2 Acetyl-CoA <=> CoA + Acetoacetyl-CoA (R00238, EC 2.3.1.16, 2.3.1.9). Catalysed by acetyl-CoA C-acetyltransferase: R1T40_07450, R1T40_12865, R1T40_15315, R1T40_16775, R1T40_17120, R1T40_19800.
Step 2: Acetoacetyl-CoA <=> (R)-3-Hydroxybutanoyl-CoA. (R)-3-Hydroxybutanoyl-CoA + NADP+ <=> Acetoacetyl-CoA + NADPH + H+ (R01977, EC 1.1.1.36). Catalysed by acetoacetyl-CoA reductase: phbB (R1T40_12870).
Step 3: (R)-3-Hydroxybutanoyl-CoA <=> Crotonoyl-CoA. (R)-3-Hydroxybutanoyl-CoA <=> Crotonoyl-CoA + H2O (R03027, EC 4.2.1.55). Catalysed by 3-hydroxybutyryl-CoA dehydratase: R1T40_09480.
Step 4: Crotonoyl-CoA => (2S)-Ethylmalonyl-CoA. (2S)-Ethylmalonyl-CoA + NADP+ <=> Crotonoyl-CoA + CO2 + NADPH + H+ (R09291, EC 1.3.1.85). Catalysed by crotonyl-CoA carboxylase/reductase: ccrA (R1T40_12645).
Step 5: (2S)-Ethylmalonyl-CoA <=> (2R)-Ethylmalonyl-CoA (R09979, EC 5.1.99.1). Catalysed by methylmalonyl-CoA/ethylmalonyl-CoA epimerase: mce (R1T40_09265).
Step 6: (2R)-Ethylmalonyl-CoA <=> (2S)-Methylsuccinyl-CoA (R09292, EC 5.4.99.63). Catalysed by ethylmalonyl-CoA mutase: R1T40_12655.
Step 7: (2S)-Methylsuccinyl-CoA => 2-Methylfumaryl-CoA. (2S)-Methylsuccinyl-CoA + Electron-transferring flavoprotein <=> 2-Methylfumaryl-CoA + Reduced electron-transferring flavoprotein (R09293, EC 1.3.8.12). Catalysed by (2S)-methylsuccinyl-CoA dehydrogenase: R1T40_19110.
Step 8: 2-Methylfumaryl-CoA <=> L-erythro-3-Methylmalyl-CoA. L-erythro-3-Methylmalyl-CoA <=> 2-Methylfumaryl-CoA + H2O (R05076, EC 4.2.1.148). Catalysed by 2-methylfumaryl-CoA hydratase: R1T40_12720.
Step 9: L-erythro-3-Methylmalyl-CoA <=> Propanoyl-CoA + Glyoxylate. Propanoyl-CoA + Glyoxylate <=> L-erythro-3-Methylmalyl-CoA (R00934, EC 4.1.3.24). Catalysed by malyl-CoA/(S)-citramalyl-CoA lyase: R1T40_18500.
Step 10: Glyoxylate <=> L-Malyl-CoA. L-Malyl-CoA <=> Acetyl-CoA + Glyoxylate (R00473, EC 4.1.3.24). Catalysed by malyl-CoA/(S)-citramalyl-CoA lyase: R1T40_18500.
Step 11: L-Malyl-CoA => (S)-Malate. L-Malyl-CoA + H2O <=> (S)-Malate + CoA (R10612, EC 3.1.2.30). Catalysed by (3S)-malyl-CoA thioesterase: R1T40_12735.
Step 12: From the product of step 9: Propanoyl-CoA => (S)-Methylmalonyl-CoA. ATP + Propanoyl-CoA + HCO3- <=> ADP + Orthophosphate + (S)-Methylmalonyl-CoA (R01859, EC 6.4.1.3). Catalysed by propionyl-CoA carboxylase alpha subunit: R1T40_08015; propionyl-CoA carboxylase beta subunit: R1T40_08045.
Step 13: (S)-Methylmalonyl-CoA => (R)-Methylmalonyl-CoA. (R)-Methylmalonyl-CoA <=> (S)-Methylmalonyl-CoA (R02765, EC 5.1.99.1). Catalysed by methylmalonyl-CoA/ethylmalonyl-CoA epimerase: mce.
Step 14: (R)-Methylmalonyl-CoA <=> Succinyl-CoA (R00833, EC 5.4.99.2). Catalysed by methylmalonyl-CoA mutase: scpA (R1T40_07995).

## Citrate cycle (TCA cycle, Krebs cycle) (module M00009, complete in this genome)
Step 1: Acetyl-CoA + Oxaloacetate <=> Citrate. Citrate + CoA <=> Acetyl-CoA + H2O + Oxaloacetate (R00351, EC 2.3.3.1). Catalysed by citrate synthase: gltA (R1T40_06210).
Step 2: Citrate => Isocitrate. Citrate <=> cis-Aconitate + H2O (R01325, EC 4.2.1.3). Catalysed by aconitate hydratase 2 / 2-methylisocitrate dehydratase: R1T40_06705; aconitate hydratase A / 2-methylisocitrate dehydratase: acnA (R1T40_06845). Then: Isocitrate <=> cis-Aconitate + H2O (R01900, EC 4.2.1.3). Catalysed by aconitate hydratase 2 / 2-methylisocitrate dehydratase: R1T40_06705; aconitate hydratase A / 2-methylisocitrate dehydratase: acnA. Alternatively: Citrate <=> Isocitrate (R01324, EC 4.2.1.3). Catalysed by aconitate hydratase 2 / 2-methylisocitrate dehydratase: R1T40_06705; aconitate hydratase A / 2-methylisocitrate dehydratase: acnA.
Step 3: Isocitrate => 2-Oxoglutarate. Isocitrate + NADP+ <=> Oxalosuccinate + NADPH + H+ (R01899, EC 1.1.1.42). Catalysed by isocitrate dehydrogenase: R1T40_01425. Then: Oxalosuccinate <=> 2-Oxoglutarate + CO2 (R00268, EC 1.1.1.42). Catalysed by isocitrate dehydrogenase: R1T40_01425. Alternatively: Isocitrate + NADP+ <=> 2-Oxoglutarate + CO2 + NADPH + H+ (R00267, EC 1.1.1.42). Catalysed by isocitrate dehydrogenase: R1T40_01425.
Step 4: 2-Oxoglutarate + Enzyme N6-(lipoyl)lysine => [Dihydrolipoyllysine-residue succinyltransferase] S-succinyldihydrolipoyllysine. 2-Oxoglutarate + Thiamin diphosphate <=> 3-Carboxy-1-hydroxypropyl-ThPP + CO2 (R00621, EC 1.2.4.2). Catalysed by 2-oxoglutarate dehydrogenase E1 component: R1T40_12770. Then: 3-Carboxy-1-hydroxypropyl-ThPP + Enzyme N6-(lipoyl)lysine <=> [Dihydrolipoyllysine-residue succinyltransferase] S-succinyldihydrolipoyllysine + Thiamin diphosphate (R03316, EC 1.2.4.2). Catalysed by 2-oxoglutarate dehydrogenase E1 component: R1T40_12770. Alternatively: 2-Oxoglutarate + Enzyme N6-(lipoyl)lysine <=> [Dihydrolipoyllysine-residue succinyltransferase] S-succinyldihydrolipoyllysine + CO2 (R01700, EC 1.2.4.2). Catalysed by 2-oxoglutarate dehydrogenase E1 component: R1T40_12770.
Step 5: [Dihydrolipoyllysine-residue succinyltransferase] S-succinyldihydrolipoyllysine => Succinyl-CoA + Enzyme N6-(dihydrolipoyl)lysine. Succinyl-CoA + Enzyme N6-(dihydrolipoyl)lysine <=> CoA + [Dihydrolipoyllysine-residue succinyltransferase] S-succinyldihydrolipoyllysine (R02570, EC 2.3.1.61). Catalysed by 2-oxoglutarate dehydrogenase E2 component (dihydrolipoamide succinyltransferase): odhB (R1T40_12775).
Step 6: Enzyme N6-(dihydrolipoyl)lysine => Enzyme N6-(lipoyl)lysine. Enzyme N6-(dihydrolipoyl)lysine + NAD+ <=> Enzyme N6-(lipoyl)lysine + NADH + H+ (R07618, EC 1.8.1.4). Catalysed by dihydrolipoyl dehydrogenase: lpdA (R1T40_06395), lpdA (R1T40_12790).
Step 7: Succinyl-CoA <=> Succinate. ATP + Succinate + CoA <=> ADP + Orthophosphate + Succinyl-CoA (R00405, EC 6.2.1.5). Catalysed by succinyl-CoA synthetase alpha subunit: sucD (R1T40_12765); succinyl-CoA synthetase beta subunit: sucC (R1T40_12755).
Step 8: Succinate <=> Fumarate. Quinone + Succinate <=> Hydroquinone + Fumarate (R02164, EC 1.3.5.1). Catalysed by succinate dehydrogenase flavoprotein subunit: sdhA (R1T40_12700); succinate dehydrogenase iron-sulfur subunit: R1T40_12690; succinate dehydrogenase cytochrome b subunit: sdhC (R1T40_12710); succinate dehydrogenase membrane anchor subunit: R1T40_12705.
Step 9: Fumarate <=> (S)-Malate. (S)-Malate <=> Fumarate + H2O (R01082, EC 4.2.1.2). Catalysed by fumarate hydratase, class II: fumC (R1T40_04685).
Step 10: (S)-Malate <=> Oxaloacetate. (S)-Malate + NAD+ <=> Oxaloacetate + NADH + H+ (R00342, EC 1.1.1.37). Catalysed by malate dehydrogenase: mdh (R1T40_12745).

## Glycolysis, core module involving three-carbon compounds (module M00002, complete in this genome)
Step 1: Glycerone phosphate <=> D-Glyceraldehyde 3-phosphate. D-Glyceraldehyde 3-phosphate <=> Glycerone phosphate (R01015, EC 5.3.1.1). Catalysed by triosephosphate isomerase (TIM): tpiA (R1T40_02975).
Step 2: D-Glyceraldehyde 3-phosphate <=> 3-Phospho-D-glyceroyl phosphate. D-Glyceraldehyde 3-phosphate + Orthophosphate + NAD+ <=> 3-Phospho-D-glyceroyl phosphate + NADH + H+ (R01061, EC 1.2.1.12). Catalysed by glyceraldehyde 3-phosphate dehydrogenase (phosphorylating): gap (R1T40_06320), R1T40_11465, gap (R1T40_20155).
Step 3: 3-Phospho-D-glyceroyl phosphate <=> 3-Phospho-D-glycerate. ATP + 3-Phospho-D-glycerate <=> ADP + 3-Phospho-D-glyceroyl phosphate (R01512, EC 2.7.2.3). Catalysed by phosphoglycerate kinase: R1T40_06455.
Step 4: 3-Phospho-D-glycerate <=> 2-Phospho-D-glycerate. 2-Phospho-D-glycerate <=> 3-Phospho-D-glycerate (R01518, EC 5.4.2.11, 5.4.2.12). Catalysed by 2,3-bisphosphoglycerate-dependent phosphoglycerate mutase: R1T40_18715; 2,3-bisphosphoglycerate-independent phosphoglycerate mutase: gpmI (R1T40_17410).
Step 5: 2-Phospho-D-glycerate <=> Phosphoenolpyruvate. 2-Phospho-D-glycerate <=> Phosphoenolpyruvate + H2O (R00658, EC 4.2.1.11). Catalysed by enolase 1/2/3: eno (R1T40_04200).
Step 6: Phosphoenolpyruvate => Pyruvate. ATP + Pyruvate <=> ADP + Phosphoenolpyruvate (R00200, EC 2.7.1.40). Catalysed by pyruvate kinase: pyk (R1T40_18530).

## Pentose phosphate pathway, non-oxidative phase, fructose-6P => ribose-5P (module M00007, complete in this genome)
Step 1: D-Fructose 6-phosphate + D-Glyceraldehyde 3-phosphate <=> D-Erythrose 4-phosphate + D-Xylulose 5-phosphate (R01067, EC 2.2.1.1). Catalysed by transketolase: tkt (R1T40_06310).
Step 2: D-Erythrose 4-phosphate + D-Fructose 6-phosphate <=> Sedoheptulose 7-phosphate + D-Glyceraldehyde 3-phosphate. Sedoheptulose 7-phosphate + D-Glyceraldehyde 3-phosphate <=> D-Erythrose 4-phosphate + D-Fructose 6-phosphate (R08575, EC 2.2.1.2). Catalysed by transaldolase: fsa (R1T40_11375).
Step 3: Sedoheptulose 7-phosphate + D-Glyceraldehyde 3-phosphate <=> D-Ribose 5-phosphate + D-Xylulose 5-phosphate (R01641, EC 2.2.1.1). Catalysed by transketolase: tkt.
Step 4: D-Xylulose 5-phosphate <=> D-Ribulose 5-phosphate. D-Ribulose 5-phosphate <=> D-Xylulose 5-phosphate (R01529, EC 5.1.3.1). Catalysed by ribulose-phosphate 3-epimerase: rpe (R1T40_12465).
Step 5: D-Ribulose 5-phosphate <=> D-Ribose 5-phosphate. D-Ribose 5-phosphate <=> D-Ribulose 5-phosphate (R01056, EC 5.3.1.6). Catalysed by ribose 5-phosphate isomerase A: rpiA (R1T40_08880); ribose 5-phosphate isomerase B: rpiB (R1T40_11030).

## Entner-Doudoroff pathway, glucose-6P => glyceraldehyde-3P + pyruvate (module M00008, complete in this genome)
Step 1: beta-D-Glucose 6-phosphate => D-Glucono-1,5-lactone 6-phosphate. beta-D-Glucose 6-phosphate + NADP+ <=> D-Glucono-1,5-lactone 6-phosphate + NADPH + H+ (R02736, EC 1.1.1.363, 1.1.1.49). Catalysed by glucose-6-phosphate 1-dehydrogenase: zwf (R1T40_19945).
Step 2: D-Glucono-1,5-lactone 6-phosphate => 6-Phospho-D-gluconate. D-Glucono-1,5-lactone 6-phosphate + H2O <=> 6-Phospho-D-gluconate (R02035, EC 3.1.1.31). Catalysed by 6-phosphogluconolactonase: pgl (R1T40_05325).
Step 3: 6-Phospho-D-gluconate => 2-Dehydro-3-deoxy-6-phospho-D-gluconate. 6-Phospho-D-gluconate <=> 2-Dehydro-3-deoxy-6-phospho-D-gluconate + H2O (R02036, EC 4.2.1.12). Catalysed by phosphogluconate dehydratase: edd (R1T40_19940).
Step 4: 2-Dehydro-3-deoxy-6-phospho-D-gluconate <=> D-Glyceraldehyde 3-phosphate + Pyruvate (R05605, EC 4.1.2.14). Catalysed by 2-dehydro-3-deoxyphosphogluconate aldolase / (4S)-4-hydroxy-2-oxoglutarate aldolase: eda (R1T40_19935).

## Glycine cleavage system (module M00621, complete in this genome)
Step 1: Glycine + Lipoylprotein <=> [Protein]-S8-aminomethyldihydrolipoyllysine + CO2 (R03425, EC 1.4.4.2). Catalysed by glycine cleavage system P protein (glycine dehydrogenase): gcvP (R1T40_11450).
Step 2: [Protein]-S8-aminomethyldihydrolipoyllysine + Tetrahydrofolate <=> Dihydrolipoylprotein + 5,10-Methylenetetrahydrofolate + Ammonia (R04125, EC 2.1.2.10). Catalysed by glycine cleavage system T protein (aminomethyltransferase): gcvT (R1T40_11460).
Step 3: Dihydrolipoylprotein => Lipoylprotein. Dihydrolipoylprotein + NAD+ <=> Lipoylprotein + NADH + H+ (R03815, EC 1.8.1.4). Catalysed by dihydrolipoyl dehydrogenase: lpdA.
Step 4: From the substrate of step 2: Glycine + Tetrahydrofolate => Ammonia + 5,10-Methylenetetrahydrofolate. Glycine + Tetrahydrofolate + NAD+ <=> 5,10-Methylenetetrahydrofolate + Ammonia + CO2 + NADH + H+ (R01221, EC 1.4.1.27). Catalysed by glycine cleavage system P protein (glycine dehydrogenase): gcvP; dihydrolipoyl dehydrogenase: lpdA; glycine cleavage system T protein (aminomethyltransferase): gcvT; glycine cleavage system H protein: gcvH (R1T40_11455).

## Serine biosynthesis, glycerate-3P => serine (module M00020, complete in this genome)
Step 1: 3-Phospho-D-glycerate => 3-Phosphonooxypyruvate. 3-Phospho-D-glycerate + NAD+ <=> 3-Phosphonooxypyruvate + NADH + H+ (R01513, EC 1.1.1.95). Catalysed by D-3-phosphoglycerate dehydrogenase / 2-oxoglutarate reductase: serA (R1T40_16745), R1T40_21925.
Step 2: 3-Phosphonooxypyruvate => O-Phospho-L-serine. O-Phospho-L-serine + 2-Oxoglutarate <=> 3-Phosphonooxypyruvate + L-Glutamate (R04173, EC 2.6.1.52). Catalysed by phosphoserine aminotransferase: R1T40_16740.
Step 3: O-Phospho-L-serine => L-Serine. O-Phospho-L-serine + H2O <=> L-Serine + Orthophosphate (R00582, EC 3.1.3.3). Catalysed by phosphoserine phosphatase: serB (R1T40_16735).

## Cysteine biosynthesis, serine => cysteine (module M00021, complete in this genome)
Step 1: L-Serine => O-Acetyl-L-serine. L-Serine + Acetyl-CoA <=> O-Acetyl-L-serine + CoA (R00586, EC 2.3.1.30). Catalysed by serine O-acetyltransferase: R1T40_01685, cysE (R1T40_06490).
Step 2: O-Acetyl-L-serine + Hydrogen sulfide => L-Cysteine. O-Acetyl-L-serine + Hydrogen sulfide <=> L-Cysteine + Acetate (R00897, EC 2.5.1.47). Catalysed by cysteine synthase: R1T40_04755.

## CAM (Crassulacean acid metabolism), light (module M00169, complete in this genome)
Step 1: (S)-Malate <=> Pyruvate + CO2. (S)-Malate + NADP+ <=> Pyruvate + CO2 + NADPH + H+ (R00216, EC 1.1.1.40). Catalysed by malate dehydrogenase (oxaloacetate-decarboxylating)(NADP+): R1T40_07515, R1T40_16285.
Step 2: Pyruvate => Phosphoenolpyruvate. ATP + Pyruvate + Orthophosphate <=> AMP + Phosphoenolpyruvate + Diphosphate (R00206, EC 2.7.9.1). Catalysed by pyruvate, orthophosphate dikinase: R1T40_11005.

## Reductive pentose phosphate cycle (Calvin cycle) (module M00165, partly present)
Step 1: CO2 + D-Ribulose 1,5-bisphosphate => 3-Phospho-D-glycerate. Reaction R00024. No gene is listed for this step.
Step 2: 3-Phospho-D-glycerate <=> 3-Phospho-D-glyceroyl phosphate. Reaction R01512 (R1T40_06455), as in step 3 of module M00002.
Step 3: 3-Phospho-D-glyceroyl phosphate <=> D-Glyceraldehyde 3-phosphate. Reaction R01061 (gap, R1T40_11465), as in step 2 of module M00002.
Step 4: D-Glyceraldehyde 3-phosphate <=> Glycerone phosphate. Reaction R01015 (tpiA), as in step 1 of module M00002.
Step 5: D-Glyceraldehyde 3-phosphate + Glycerone phosphate <=> D-Fructose 1,6-bisphosphate. D-Fructose 1,6-bisphosphate <=> Glycerone phosphate + D-Glyceraldehyde 3-phosphate (R01068, EC 4.1.2.13). Catalysed by fructose-bisphosphate aldolase, class I: R1T40_08955.
Step 6: D-Fructose 1,6-bisphosphate => D-Fructose 6-phosphate. D-Fructose 1,6-bisphosphate + H2O <=> D-Fructose 6-phosphate + Orthophosphate (R00762, EC 3.1.3.11). Catalysed by fructose-1,6-bisphosphatase I: R1T40_03175; fructose-1,6-bisphosphatase II / sedoheptulose-1,7-bisphosphatase: glpX (R1T40_10405).
Step 7: D-Fructose 6-phosphate + D-Glyceraldehyde 3-phosphate <=> D-Erythrose 4-phosphate + D-Xylulose 5-phosphate. Reaction R01067 (tkt), as in step 1 of module M00007.
Step 8: D-Erythrose 4-phosphate + Glycerone phosphate => Sedoheptulose 1,7-bisphosphate. Sedoheptulose 1,7-bisphosphate <=> Glycerone phosphate + D-Erythrose 4-phosphate (R01829, EC 4.1.2.13). Catalysed by fructose-bisphosphate aldolase, class I: R1T40_08955.
Step 9: From the product of step 7: D-Erythrose 4-phosphate + D-Fructose 6-phosphate <=> Sedoheptulose 7-phosphate + D-Glyceraldehyde 3-phosphate. Reaction R08575 (fsa), as in step 2 of module M00007.
Step 10: From the product of step 8: Sedoheptulose 1,7-bisphosphate => Sedoheptulose 7-phosphate. Sedoheptulose 1,7-bisphosphate + H2O <=> Sedoheptulose 7-phosphate + Orthophosphate (R01845, EC 3.1.3.11, 3.1.3.37). Catalysed by fructose-1,6-bisphosphatase II / sedoheptulose-1,7-bisphosphatase: glpX.
Step 11: Sedoheptulose 7-phosphate + D-Glyceraldehyde 3-phosphate <=> D-Ribose 5-phosphate + D-Xylulose 5-phosphate. Reaction R01641 (tkt), as in step 3 of module M00007.
Step 12: D-Ribose 5-phosphate <=> D-Ribulose 5-phosphate. Reaction R01056 (rpiA, rpiB), as in step 5 of module M00007.
Step 13: From the product of step 11: D-Xylulose 5-phosphate <=> D-Ribulose 5-phosphate. Reaction R01529 (rpe), as in step 4 of module M00007.
Step 14: D-Ribulose 5-phosphate => D-Ribulose 1,5-bisphosphate. Reaction R01523. No gene is listed for this step.

## 3-Hydroxypropionate bi-cycle (module M00376, partly present)
Step 1: Acetyl-CoA => Malonyl-CoA. ATP + Acetyl-CoA + HCO3- <=> ADP + Orthophosphate + Malonyl-CoA (R00742, EC 6.4.1.2). Catalysed by acetyl-CoA carboxylase, biotin carboxylase subunit: accC (R1T40_07230); acetyl-CoA carboxylase carboxyl transferase subunit alpha: R1T40_18525; acetyl-CoA carboxylase carboxyl transferase subunit beta: accD (R1T40_17455); acetyl-CoA carboxylase biotin carboxyl carrier protein: accB (R1T40_07225).
Step 2: Malonyl-CoA => 3-Oxopropanoate. Reaction R00740. No gene is listed for this step.
Step 3: 3-Oxopropanoate => 3-Hydroxypropanoate. Reaction R09289. No gene is listed for this step.
Step 4: 3-Hydroxypropanoate => 3-Hydroxypropionyl-CoA. Reaction R09286. No gene is listed for this step.
Step 5: 3-Hydroxypropionyl-CoA => Propenoyl-CoA. 3-Hydroxypropionyl-CoA <=> Propenoyl-CoA + H2O (R03045, EC 4.2.1.17). Catalysed by 3-hydroxyacyl-CoA dehydrogenase / enoyl-CoA hydratase / 3-hydroxybutyryl-CoA epimerase: R1T40_07460.
Step 6: Propenoyl-CoA => Propanoyl-CoA. Reaction R00919. No gene is listed for this step.
Step 7: Propanoyl-CoA => (S)-Methylmalonyl-CoA. Reaction R01859 (R1T40_08015, R1T40_08045), as in step 12 of module M00373.
Step 8: (S)-Methylmalonyl-CoA => (R)-Methylmalonyl-CoA. Reaction R02765 (mce), as in step 13 of module M00373.
Step 9: (R)-Methylmalonyl-CoA => Succinyl-CoA. Reaction R00833 (scpA), as in step 14 of module M00373.
Step 10: Succinyl-CoA <=> Succinate. Reaction R00406. No gene is listed for this step.
Step 11: Succinate <=> Fumarate. Reaction R02164 (sdhA, R1T40_12690, sdhC, R1T40_12705), as in step 8 of module M00009.
Step 12: Fumarate <=> (S)-Malate. Reaction R01082 (fumC), as in step 9 of module M00009.
Step 13: (S)-Malate <=> L-Malyl-CoA. Reaction R00406. No gene is listed for this step.
Step 14: L-Malyl-CoA <=> Acetyl-CoA + Glyoxylate. Reaction R00473 (R1T40_18500), as in step 10 of module M00373.
Step 15: From the product of step 6: Propanoyl-CoA <=> L-erythro-3-Methylmalyl-CoA. Reaction R00934 (R1T40_18500), as in step 9 of module M00373.
Step 16: L-erythro-3-Methylmalyl-CoA <=> 2-Methylfumaryl-CoA. Reaction R05076 (R1T40_12720), as in step 8 of module M00373.
Step 17: 2-Methylfumaryl-CoA => 3-Methylfumaryl-CoA. Reaction R09283. No gene is listed for this step.
Step 18: 3-Methylfumaryl-CoA => (3S)-Citramalyl-CoA. Reaction R09282. No gene is listed for this step.
Step 19: (3S)-Citramalyl-CoA <=> Acetyl-CoA + Pyruvate (R00237, EC 4.1.3.25). Catalysed by malyl-CoA/(S)-citramalyl-CoA lyase: R1T40_18500.

## Pentose phosphate pathway (Pentose phosphate cycle) (module M00004, partly present)
Step 1: beta-D-Glucose 6-phosphate => D-Glucono-1,5-lactone 6-phosphate. Reaction R02736 (zwf), as in step 1 of module M00008. Alternatively: beta-D-Glucose 6-phosphate + NAD+ <=> D-Glucono-1,5-lactone 6-phosphate + NADH + H+ (R10907, EC 1.1.1.363). Catalysed by glucose-6-phosphate 1-dehydrogenase: zwf.
Step 2: D-Glucono-1,5-lactone 6-phosphate => 6-Phospho-D-gluconate. Reaction R02035 (pgl), as in step 2 of module M00008.
Step 3: 6-Phospho-D-gluconate => D-Ribulose 5-phosphate. Reaction R01528 or R10221. No gene is listed for this step.
Step 4: D-Ribulose 5-phosphate <=> D-Xylulose 5-phosphate. Reaction R01529 (rpe), as in step 4 of module M00007.
Step 5: From the product of step 3: D-Ribulose 5-phosphate <=> D-Ribose 5-phosphate. Reaction R01056 (rpiA, rpiB), as in step 5 of module M00007.
Step 6: D-Ribose 5-phosphate + D-Xylulose 5-phosphate <=> Sedoheptulose 7-phosphate + D-Glyceraldehyde 3-phosphate. Reaction R01641 (tkt), as in step 3 of module M00007.
Step 7: Sedoheptulose 7-phosphate + D-Glyceraldehyde 3-phosphate <=> D-Erythrose 4-phosphate + D-Fructose 6-phosphate. Reaction R08575 (fsa), as in step 2 of module M00007.
Step 8: D-Erythrose 4-phosphate + D-Xylulose 5-phosphate <=> D-Fructose 6-phosphate + D-Glyceraldehyde 3-phosphate. Reaction R01067 (tkt), as in step 1 of module M00007.
Step 9: D-Fructose 6-phosphate <=> alpha-D-Glucose 6-phosphate. alpha-D-Glucose 6-phosphate <=> D-Fructose 6-phosphate (R13199, EC 5.3.1.9). Catalysed by glucose-6-phosphate isomerase: pgi (R1T40_19950).
Step 10: alpha-D-Glucose 6-phosphate <=> beta-D-Glucose 6-phosphate (R02739, EC 5.3.1.9). Catalysed by glucose-6-phosphate isomerase: pgi.

## Formaldehyde assimilation, serine pathway (module M00346, partly present)
Step 1: Glycine => L-Serine. 5,10-Methylenetetrahydrofolate + Glycine + H2O <=> Tetrahydrofolate + L-Serine (R00945, EC 2.1.2.1). Catalysed by glycine hydroxymethyltransferase: glyA (R1T40_07545).
Step 2: L-Serine => Hydroxypyruvate. L-Serine + Glyoxylate <=> Hydroxypyruvate + Glycine (R00588, EC 2.6.1.45). Catalysed by alanine-glyoxylate transaminase / serine-glyoxylate transaminase / serine-pyruvate transaminase: R1T40_08980.
Step 3: Hydroxypyruvate => D-Glycerate. Reaction R01388. No gene is listed for this step.
Step 4: D-Glycerate => 2-Phospho-D-glycerate. D-Glycerate + ATP <=> 2-Phospho-D-glycerate + ADP (R08572, EC 2.7.1.165). Catalysed by glycerate 2-kinase: R1T40_17615.
Step 5: 2-Phospho-D-glycerate <=> Phosphoenolpyruvate. Reaction R00658 (eno), as in step 5 of module M00002.
Step 6: Phosphoenolpyruvate => Oxaloacetate. Reaction R00345. No gene is listed for this step.
Step 7: Oxaloacetate <=> (S)-Malate. Reaction R00342 (mdh), as in step 10 of module M00009.
Step 8: (S)-Malate => L-Malyl-CoA. Reaction R01256. No gene is listed for this step.
Step 9: L-Malyl-CoA <=> Glyoxylate. Reaction R00473 (R1T40_18500), as in step 10 of module M00373.
Step 10: Glyoxylate => Glycine. Reaction R00588 (R1T40_08980), as in step 2 of module M00346.

## Further reactions
  Crotonoyl-CoA <=> (S)-3-Hydroxybutanoyl-CoA. (S)-3-Hydroxybutanoyl-CoA <=> Crotonoyl-CoA + H2O (R03026, EC 4.2.1.150, 4.2.1.17). Catalysed by short-chain-enoyl-CoA hydratase: R1T40_16795; 3-hydroxyacyl-CoA dehydrogenase / enoyl-CoA hydratase / 3-hydroxybutyryl-CoA epimerase: R1T40_07460.
  (S)-3-Hydroxybutanoyl-CoA <=> Acetoacetyl-CoA. (S)-3-Hydroxybutanoyl-CoA + NAD+ <=> Acetoacetyl-CoA + NADH + H+ (R01975, EC 1.1.1.35). Catalysed by 3-hydroxyacyl-CoA dehydrogenase / enoyl-CoA hydratase / 3-hydroxybutyryl-CoA epimerase: R1T40_07460; 3-hydroxyacyl-CoA dehydrogenase: R1T40_19795.
  Pyruvate => Oxaloacetate. ATP + Pyruvate + HCO3- <=> ADP + Orthophosphate + Oxaloacetate (R00344, EC 6.4.1.1). Catalysed by pyruvate carboxylase: R1T40_02120.
  alpha-D-Glucose => alpha-D-Glucose 6-phosphate. ATP + alpha-D-Glucose <=> ADP + alpha-D-Glucose 6-phosphate (R01786, EC 2.7.1.2). Catalysed by glucokinase: R1T40_19815.
  Glyoxylate + L-Glutamate => 2-Oxoglutarate + Glycine. Glycine + 2-Oxoglutarate <=> Glyoxylate + L-Glutamate (R00372, EC 2.6.1.44). Catalysed by alanine-glyoxylate transaminase / serine-glyoxylate transaminase / serine-pyruvate transaminase: R1T40_08980.
  Glyoxylate => Glycine. L-Alanine + Glyoxylate <=> Pyruvate + Glycine (R00369, EC 2.6.1.44). Catalysed by alanine-glyoxylate transaminase / serine-glyoxylate transaminase / serine-pyruvate transaminase: R1T40_08980.
  Acetate <=> Acetyl phosphate. ATP + Acetate <=> ADP + Acetyl phosphate (R00315, EC 2.7.2.1). Catalysed by acetate kinase: R1T40_13445.
  Acetate => Acetyl-CoA. ATP + Acetate + CoA <=> AMP + Diphosphate + Acetyl-CoA (R00235, EC 6.2.1.1). Catalysed by acetyl-CoA synthetase: R1T40_02515, acs (R1T40_07085).
  Formate + Tetrahydrofolate => 10-Formyltetrahydrofolate. Tetrahydrofolate + Formate + ATP <=> ADP + Orthophosphate + 10-Formyltetrahydrofolate (R00943, EC 6.3.4.3). Catalysed by formate--tetrahydrofolate ligase: R1T40_11270.
  10-Formyltetrahydrofolate => 5,10-Methenyltetrahydrofolate. 5,10-Methenyltetrahydrofolate + H2O <=> 10-Formyltetrahydrofolate + H+ (R01655, EC 3.5.4.9). Catalysed by methylenetetrahydrofolate dehydrogenase (NADP+) / methenyltetrahydrofolate cyclohydrolase: folD (R1T40_11260).
  5,10-Methenyltetrahydrofolate => 5,10-Methylenetetrahydrofolate. 5,10-Methylenetetrahydrofolate + NADP+ <=> 5,10-Methenyltetrahydrofolate + NADPH (R01220, EC 1.5.1.5). Catalysed by methylenetetrahydrofolate dehydrogenase (NADP+) / methenyltetrahydrofolate cyclohydrolase: folD.
  5,10-Methylenetetrahydrofolate => 5-Methyltetrahydrofolate. 5-Methyltetrahydrofolate + NAD+ <=> 5,10-Methylenetetrahydrofolate + NADH + H+ (R07168, EC 1.5.1.54). Catalysed by methylenetetrahydrofolate reductase (NADH): R1T40_05940, metF (R1T40_07645).
  3-Oxopropanoate => Acetyl-CoA. 3-Oxopropanoate + CoA + NAD+ <=> Acetyl-CoA + CO2 + NADH + H+ (R00705, EC 1.2.1.18, 1.2.1.27). Catalysed by malonate-semialdehyde dehydrogenase (acetylating) / methylmalonate-semialdehyde dehydrogenase: R1T40_06345.
  3-Oxopropanoate => Acetyl-CoA. 3-Oxopropanoate + CoA + NADP+ <=> Acetyl-CoA + CO2 + NADPH + H+ (R00706, EC 1.2.1.18). Catalysed by malonate-semialdehyde dehydrogenase (acetylating) / methylmalonate-semialdehyde dehydrogenase: R1T40_06345.
  Trimethylamine => 2-(Methylthio)ethanesulfonate. Trimethylamine + Coenzyme M <=> 2-(Methylthio)ethanesulfonate + Dimethylamine (R09124, EC 2.1.1.250). Catalysed by trimethylamine---corrinoid protein Co-methyltransferase: R1T40_01405, R1T40_05110, R1T40_10445, R1T40_16020.
  2-Dehydro-3-deoxy-D-gluconate => 2-Dehydro-3-deoxy-6-phospho-D-gluconate. ATP + 2-Dehydro-3-deoxy-D-gluconate <=> ADP + 2-Dehydro-3-deoxy-6-phospho-D-gluconate (R01541, EC 2.7.1.45). Catalysed by 2-dehydro-3-deoxygluconokinase: R1T40_01065, R1T40_01210, R1T40_14720.
  Oxaloacetate => Phosphoenolpyruvate. ATP + Oxaloacetate <=> ADP + Phosphoenolpyruvate + CO2 (R00341, EC 4.1.1.49). Catalysed by phosphoenolpyruvate carboxykinase (ATP): R1T40_19120.
  D-Ribose 5-phosphate <=> 5-Phospho-alpha-D-ribose 1-diphosphate. ATP + D-Ribose 5-phosphate <=> AMP + 5-Phospho-alpha-D-ribose 1-diphosphate (R01049, EC 2.7.6.1). Catalysed by ribose-phosphate pyrophosphokinase: R1T40_09515.
  2-Oxoglutarate <=> L-Glutamate. L-Glutamate + NADP+ + H2O <=> 2-Oxoglutarate + Ammonia + NADPH + H+ (R00248, EC 1.4.1.3). Catalysed by glutamate dehydrogenase (NAD(P)+): R1T40_10325.
  (Z)-But-2-ene-1,2,3-tricarboxylate <=> (2S,3R)-3-Hydroxybutane-1,2,3-tricarboxylate. (2S,3R)-3-Hydroxybutane-1,2,3-tricarboxylate <=> (Z)-But-2-ene-1,2,3-tricarboxylate + H2O (R04425, EC 4.2.1.99). Catalysed by aconitate hydratase 2 / 2-methylisocitrate dehydratase: R1T40_06705; aconitate hydratase A / 2-methylisocitrate dehydratase: acnA.
  (S)-Malate <=> Acetyl-CoA + Glyoxylate. (S)-Malate + CoA <=> Acetyl-CoA + H2O + Glyoxylate (R00472, EC 2.3.3.9). Catalysed by malate synthase: R1T40_02375.
  Pyruvate => Acetyl-CoA. Pyruvate + CoA + NAD+ <=> Acetyl-CoA + CO2 + NADH + H+ (R00209, EC 1.2.1.104). Catalysed by pyruvate dehydrogenase E1 component subunit alpha: pdhA (R1T40_06470); pyruvate dehydrogenase E1 component subunit beta: R1T40_06475; pyruvate dehydrogenase E1 component: R1T40_14635, R1T40_21480; dihydrolipoyl dehydrogenase: lpdA; pyruvate dehydrogenase E2 component (dihydrolipoyllysine-residue acetyltransferase): R1T40_06480.
  (S)-3-Hydroxybutanoyl-CoA <=> Acetoacetyl-CoA. (S)-3-Hydroxybutanoyl-CoA + NADP+ <=> Acetoacetyl-CoA + NADPH + H+ (R01976, EC 1.1.1.157). Catalysed by 3-hydroxybutyryl-CoA dehydrogenase: R1T40_19160.
  2-Oxoglutarate => Succinyl-CoA. 2-Oxoglutarate + CoA + NAD+ <=> Succinyl-CoA + CO2 + NADH + H+ (R08549, EC 1.2.1.105). Catalysed by 2-oxoglutarate dehydrogenase E1 component: R1T40_12770; dihydrolipoyl dehydrogenase: lpdA; 2-oxoglutarate dehydrogenase E2 component (dihydrolipoamide succinyltransferase): odhB.
  alpha-D-Glucose 6-phosphate <=> beta-D-Fructose 6-phosphate (R02740, EC 5.3.1.9). Catalysed by glucose-6-phosphate isomerase: pgi.
  L-Serine => Ammonia + Pyruvate. L-Serine <=> Pyruvate + Ammonia (R00220, EC 4.3.1.17, 4.3.1.19). Catalysed by L-serine dehydratase: R1T40_08890; threonine dehydratase: R1T40_12255, ilvA (R1T40_16330), R1T40_16700.
  Formate => CO2. Formate + NAD+ <=> H+ + CO2 + NADH (R00519, EC 1.17.1.9). Catalysed by formate dehydrogenase major subunit: R1T40_20075, fdhF (R1T40_20840); formate dehydrogenase iron-sulfur subunit: fdh3B (R1T40_20080); formate dehydrogenase subunit gamma: R1T40_20085; formate dehydrogenase beta subunit: R1T40_20835.
  Formaldehyde => Formate. S-Formylglutathione + H2O <=> Formate + Glutathione (R00527, EC 3.1.2.12). Catalysed by S-formylglutathione hydrolase: fghA (R1T40_17510).
  Formaldehyde => Formate. S-(Hydroxymethyl)glutathione + NAD+ <=> S-Formylglutathione + NADH + H+ (R06983, EC 1.1.1.284). Catalysed by S-(hydroxymethyl)glutathione dehydrogenase / alcohol dehydrogenase: R1T40_01795.

## Modules complete in this genome
  Serine biosynthesis, glycerate-3P => serine (M00020)
  Cysteine biosynthesis, serine => cysteine (M00021)
  Citrate cycle, first carbon oxidation, oxaloacetate => 2-oxoglutarate (M00010)
  Citrate cycle, second carbon oxidation, 2-oxoglutarate => oxaloacetate (M00011)
  Glycolysis, core module involving three-carbon compounds (M00002)
  PRPP biosynthesis, ribose-5P => PRPP (M00005)
  Pentose phosphate pathway, non-oxidative phase, fructose-6P => ribose-5P (M00007)
  Entner-Doudoroff pathway, glucose-6P => glyceraldehyde-3P + pyruvate (M00008)
  Citrate cycle (TCA cycle, Krebs cycle) (M00009)
  Ethylmalonyl pathway (M00373)
  Propanoyl-CoA metabolism, propanoyl-CoA => succinyl-CoA (M00741)
  Glycine cleavage system (M00621)
  Pyruvate oxidation, pyruvate => acetyl-CoA (M00307)
  CAM (Crassulacean acid metabolism), light (M00169)
